EMBL GEMs Cardiobacterium hominis ATCC 15826: Transport, Outer Membrane
Organism: Cardiobacterium hominis ATCC 15826
13 reactions and 4 genes.
The model file names no subsystems; reactions are grouped by the subsystem or pathway that their identifiers have in BiGG, VMH, KEGG or MetaCyc, so a group may be only a fragment of its pathway.

1. 3OXOADPt LPAREN ex RPAREN (3OXOADPt_ex)
   3-Oxoadipate [extracellular space] <-> 3-Oxoadipate [periplasm]

2. 4-Hydroxybenzoate transport (extracellular) (4HBZtex)
   4-Hydroxybenzoate [extracellular space] <-> 4-Hydroxybenzoate [periplasm]
   Genes: WP_004141361.1

3. Benzoate transport via diffusion (extracellular to periplasm) (BZtex)
   Benzoate [extracellular space] <-> Benzoate [periplasm]
   Genes: WP_004141361.1

4. Ferrioxamine E fe transport via diffusion extracellular to periplasm (FEROXEFEtex)
   Ferrioxamine-E-fe [extracellular space] <-> Ferrioxamine-E-fe [periplasm]

5. Guanine transport via diffusion (extracellular to periplasm) (GUAtex)
   Guanine [extracellular space] <-> Guanine [periplasm]
   Genes: WP_004141361.1

6. KDO(2)-lipid IV A transport via vector (periplasm to extracellular) (K2L4Atex)
   KDO(2)-lipid IV(A) [periplasm] -> KDO(2)-lipid IV(A) [extracellular space]

7. Oxalate:Formate antiporter (extracellular to periplasm) (OXFOtex)
   Oxalate [extracellular space] <-> Oxalate [periplasm]
   Genes: WP_004141361.1

8. Protoheme transport irreversible out via diffusion (periplasm to extracellular) (PHEMEtiex)
   Protoheme [periplasm] -> Protoheme [extracellular space]

9. Toluene  outer membrane porin transport (TOLtex)
   Toluene [extracellular space] <-> Toluene [periplasm]
   Genes: WP_004141361.1

10. Novobiocin transport via diffusion (extracellular to periplasm) (NOVBCNtex)
   Novobiocin [extracellular space] <-> Novobiocin [periplasm]
   Genes: none (spontaneous)

11. Novobiocin transport via TolC system (NOVBCNtpp)
   H+ [periplasm] + Novobiocin [periplasm] -> H+ [cytosol] + Novobiocin [extracellular space]
   Genes: EL199_RS05395 [WP_004139487_1] and WP_004140813.1 and EL199_RS01985 [WP_004140814_1]

12. Rifampin transport via diffusion (extracellular to periplasm) (RFAMPtex)
   Rifampin [extracellular space] <-> Rifampin [periplasm]
   Genes: none (spontaneous)

13. Rifampin transport via TolC system (RFAMPtpp)
   H+ [periplasm] + Rifampin [periplasm] -> H+ [cytosol] + Rifampin [extracellular space]
   Genes: EL199_RS05395 [WP_004139487_1] and WP_004140813.1 and EL199_RS01985 [WP_004140814_1]